Cardiolipin Biosynthesis CL(18:1(9Z)/16:0/22:5(4Z,7Z,10Z,13Z,16Z)/18:1(11Z)) (SMP0079108, PW080124)

Organism: Bos taurus
Category: Metabolic

Summary
Cardiolipin (CL) is an important component of the inner mitochondrial membrane where it constitutes about 20% of the total lipid composition. It is essential for the optimal function of numerous enzymes that are involved in mitochondrial energy metabolism. (Wikipedia) Cardiolipin biosynthesis occurs mainly in the mitochondria, but there also exists an alternative synthesis route for CDP-diacylglycerol that takes place in the endoplasmic reticulum. This second route may supplement this pathway. All membrane-localized enzymes are coloured dark green in the image. First, dihydroxyacetone phosphate (or glycerone phosphate) from glycolysis is used by the cytosolic enzyme glycerol-3-phosphate dehydrogenase [NAD(+)] to synthesize sn-glycerol 3-phosphate. Second, the mitochondrial outer membrane enzyme glycerol-3-phosphate acyltransferase esterifies an acyl-group to the sn-1 position of sn-glycerol 3-phosphate to form 1-acyl-sn-glycerol 3-phosphate (lysophosphatidic acid or LPA). Third, the enzyme 1-acyl-sn-glycerol-3-phosphate acyltransferase converts LPA into phosphatidic acid (PA or 1,2-diacyl-sn-glycerol 3-phosphate) by esterifying an acyl-group to the sn-2 position of the glycerol backbone. PA is then transferred to the inner mitochondrial membrane to continue cardiolipin synthesis. Fourth, magnesium-dependent phosphatidate cytidylyltransferase catalyzes the conversion of PA into CDP-diacylglycerol. Fifth, CDP-diacylglycerol--glycerol-3-phosphate 3-phosphatidyltransferase synthesizes phosphatidylglycerophosphate (PGP). Sixth, phosphatidylglycerophosphatase and protein-tyrosine phosphatase dephosphorylates PGP to form phosphatidylglycerol (PG). Last, cardiolipin synthase catalyzes the synthesis of cardiolipin by transferring a phosphatidyl group from a second CDP-diacylglycerol to PG. It requires a divalent metal cation cofactor.

Proteins
Glycerol-3-phosphate dehydrogenase [NAD(+)], cytoplasmic (GPD1, Q5EA88); Phosphatidate cytidylyltransferase 2 (CDS2, A0JNC1); Dihydroxyacetone phosphate acyltransferase (GNPAT, A4IF87); CDP-diacylglycerol--glycerol-3-phosphate 3-phosphatidyltransferase, mitochondrial (PGS1, Q2KJ28); CRLS1 protein (CRLS1, A5PJS7); Protein tyrosine phosphatase, mitochondrial 1 (PTPMT1, Q2NKZ7); 1-acyl-sn-glycerol-3-phosphate acyltransferase delta (AGPAT4, Q5E9R2)

Metabolites
CDP-DG(18:1(9Z)/16:0); CDP-DG(22:5(4Z,7Z,10Z,13Z,16Z)/18:1(11Z)); CL(18:1(9Z)/16:0/22:5(4Z,7Z,10Z,13Z,16Z)/18:1(11Z)); Coenzyme A; Cytidine monophosphate; Cytidine triphosphate; Dihydroxyacetone phosphate; Glycerol 3-phosphate; Hydrogen Ion; LPA(18:1(9Z)/0:0); NAD; NADH; Oleoyl-CoA; PA(18:1(9Z)/16:0); PG(18:1(9Z)/16:0); PGP(18:1(9Z)/16:0); Palmityl-CoA; Phosphate; Pyrophosphate; Water

Steps
1. NADH + Dihydroxyacetone phosphate + Hydrogen Ion => NAD + Glycerol 3-phosphate; enzyme: Glycerol-3-phosphate dehydrogenase [NAD(+)], cytoplasmic (GPD1)
2. Oleoyl-CoA + Glycerol 3-phosphate => Coenzyme A + LPA(18:1(9Z)/0:0); enzyme: Dihydroxyacetone phosphate acyltransferase (GNPAT)
3. LPA(18:1(9Z)/0:0) + Palmityl-CoA => Coenzyme A + PA(18:1(9Z)/16:0); enzyme: 1-acyl-sn-glycerol-3-phosphate acyltransferase delta (AGPAT4)
4. Transport: PA(18:1(9Z)/16:0) [Mitochondrial Outer Membrane] => PA(18:1(9Z)/16:0) [Mitochondrial Inner Membrane]
5. PA(18:1(9Z)/16:0) + Cytidine triphosphate => CDP-DG(18:1(9Z)/16:0) + Pyrophosphate; enzyme: Phosphatidate cytidylyltransferase 2 (CDS2); EC 2.7.7.41
6. CDP-DG(18:1(9Z)/16:0) + Glycerol 3-phosphate => Cytidine monophosphate + PGP(18:1(9Z)/16:0); enzyme: CDP-diacylglycerol--glycerol-3-phosphate 3-phosphatidyltransferase, mitochondrial (PGS1); EC 2.7.8.5
7. PGP(18:1(9Z)/16:0) + Water => PG(18:1(9Z)/16:0) + Phosphate; enzyme: Protein tyrosine phosphatase, mitochondrial 1 (PTPMT1)
8. CDP-DG(22:5(4Z,7Z,10Z,13Z,16Z)/18:1(11Z)) + PG(18:1(9Z)/16:0) => Cytidine monophosphate + CL(18:1(9Z)/16:0/22:5(4Z,7Z,10Z,13Z,16Z)/18:1(11Z)); enzyme: CRLS1 protein (CRLS1)

Linked pathways
Glycolysis via Dihydroxyacetone phosphate